One subsystem of The Consensus Genome-Scale Metabolic Model of Yeast (vttresearch/Comp2GPR), a genome-scale metabolic model of Saccharomyces cerevisiae S288C: 40 reactions and 41 genes.

1. arginyl-tRNA synthetase, EC 6.1.1.19
   ATP + L-arginine + tRNA(Arg) → AMP + Arg-tRNA(Arg) + diphosphate  (mitochondrion)
   Genes: MSR1 [YHR091C]
   KEGG R03646; MetaNetX MNXR95950

2. Asparaginyl-tRNA synthetase, EC 6.1.1.22
   ATP + L-asparagine + tRNA(Asn) → AMP + Asn-tRNA(Asn) + diphosphate  (cytoplasm)
   Genes: DED81 [YHR019C]
   Evidence: PMID 9605503
   KEGG R03648; MetaNetX MNXR96064

3. asparaginyl-tRNA synthetase, miotchondrial, EC 6.1.1.22
   ATP + L-asparagine + tRNA(Asn) → AMP + Asn-tRNA(Asn) + diphosphate  (mitochondrion)
   Genes: DED81 [YHR019C]
   Evidence: PMID 9605503
   KEGG R03648; MetaNetX MNXR96064

4. Aspartyl-tRNA synthetase, EC 6.1.1.12
   ATP + L-aspartate + tRNA(Asp) → AMP + Asp-tRNA(Asp) + diphosphate  (cytoplasm)
   Genes: SLM5 [YCR024C] or DPS1 [YLL018C] or MSD1 [YPL104W]
   Evidence: PMID 3902099
   KEGG R05577; MetaNetX MNXR96101

5. Aspartyl-tRNA synthetase, EC 6.1.1.12
   ATP + L-aspartate + tRNA(Asp) → AMP + Asp-tRNA(Asp) + diphosphate  (mitochondrion)
   Genes: SLM5 [YCR024C] or DPS1 [YLL018C] or MSD1 [YPL104W]
   Evidence: PMID 2668951
   KEGG R05577; MetaNetX MNXR96101

6. cysteinyl-tRNA synthetase, EC 6.1.1.16
   ATP + L-cysteine + tRNA(Cys) → AMP + Cys-tRNA(Cys) + diphosphate  (cytoplasm)
   Genes: CRS1 [YNL247W]
   Evidence: PMID 9523015
   KEGG R03650; MetaNetX MNXR97018

7. glutaminyl-tRNA synthetase, EC 6.1.1.18
   ATP + L-glutamine + tRNA(Gln) → AMP + diphosphate + Gln-tRNA(Gln)  (cytoplasm)
   Genes: GLN4 [YOR168W]
   Evidence: PMID 2991203
   KEGG R03652; MetaNetX MNXR100257

8. glutamyl-tRNA synthetase, EC 6.1.1.17
   ATP + L-glutamate + tRNA(Glu) → AMP + diphosphate + Glu-tRNA(Glu)  (cytoplasm)
   Genes: (MES1 [YGR264C] and GUS1 [YGL245W] and ARC1 [YGL105W]) or MSE1 [YOL033W]
   KEGG R05578; MetaNetX MNXR100295

9. histidyl-tRNA synthetase, EC 6.1.1.21
   ATP + L-histidine + tRNA(His) → AMP + diphosphate + His-tRNA(His)  (cytoplasm)
   Genes: HTS1 [YPR033C]
   Evidence: PMID 1459448
   KEGG R03655; MetaNetX MNXR100643

10. histidyl-tRNA synthetase, EC 6.1.1.21
   ATP + L-histidine + tRNA(His) → AMP + diphosphate + His-tRNA(His)  (mitochondrion)
   Genes: HTS1 [YPR033C]
   Evidence: PMID 1459448
   KEGG R03655; MetaNetX MNXR100643

11. isoleucyl-tRNA synthetase, EC 6.1.1.5
   ATP + L-isoleucine + tRNA(Ile) → AMP + diphosphate + Ile-tRNA(Ile)  (cytoplasm)
   Genes: ILS1 [YBL076C] or MSM1 [YGR171C] or ISM1 [YPL040C]
   Evidence: PMID 7619074
   KEGG R03656; MetaNetX MNXR100820

12. isoleucyl-tRNA synthetase, EC 6.1.1.5
   ATP + L-isoleucine + tRNA(Ile) → AMP + diphosphate + Ile-tRNA(Ile)  (mitochondrion)
   Genes: ILS1 [YBL076C] or MSM1 [YGR171C] or ISM1 [YPL040C]
   Evidence: PMID 7607232
   KEGG R03656; MetaNetX MNXR100820

13. leucyl-tRNA synthetase, EC 6.1.1.4
   ATP + L-leucine + tRNA(Leu) → AMP + diphosphate + Leu-tRNA(Leu)  (cytoplasm)
   Genes: NAM2 [YLR382C]
   Evidence: PMID 9742237
   KEGG R03657; MetaNetX MNXR101053

14. leucyl-tRNA synthetase, EC 6.1.1.4
   ATP + L-leucine + tRNA(Leu) → AMP + diphosphate + Leu-tRNA(Leu)  (mitochondrion)
   Genes: NAM2 [YLR382C]
   Evidence: PMID 1990003
   KEGG R03657; MetaNetX MNXR101053

15. lysyl-tRNA synthetase, EC 6.1.1.6
   ATP + L-lysine + tRNA(Lys) → AMP + diphosphate + Lys-tRNA(Lys)  (cytoplasm)
   Genes: KRS1 [YDR037W] or MSK1 [YNL073W]
   Evidence: PMID 2903861
   KEGG R03658; MetaNetX MNXR101264

16. lysyl-tRNA synthetase, EC 6.1.1.6
   ATP + L-lysine + tRNA(Lys) → AMP + diphosphate + Lys-tRNA(Lys)  (mitochondrion)
   Genes: KRS1 [YDR037W] or MSK1 [YNL073W]
   Evidence: PMID 2016746
   KEGG R03658; MetaNetX MNXR101264

17. methionyl-tRNA synthetase, EC 6.1.1.10
   ATP + L-methionine + tRNA(Met) → AMP + diphosphate + Met-tRNA(Met)  (cytoplasm)
   Genes: MES1 [YGR264C] and GUS1 [YGL245W] and ARC1 [YGL105W]
   Evidence: PMID 6304034
   KEGG R03659; MetaNetX MNXR101488

18. methionyl-tRNA synthetase, EC 6.1.1.10
   ATP + L-methionine + tRNA(Met) → AMP + diphosphate + Met-tRNA(Met)  (mitochondrion)
   Genes: MES1 [YGR264C] and GUS1 [YGL245W] and ARC1 [YGL105W]
   Evidence: PMID 2645139
   KEGG R03659; MetaNetX MNXR101488

19. methionyl-tRNA formyltransferase, EC 2.1.2.9
   10-formyl-THF + Met-tRNA(Met) → fMet-tRNA(fMet) + H+ + THF  (mitochondrion)
   Genes: FMT1 [YBL013W]
   KEGG R03940; MetaNetX MNXR99604
   Note: alternative MetaNetX ID MNXR124973 (PR #220)

20. phenylalanyl-tRNA synthetase, EC 6.1.1.20
   ATP + L-phenylalanine + tRNA(Phe) → AMP + diphosphate + Phe-tRNA(Phe)  (cytoplasm)
   Genes: (FRS1 [YLR060W] and FRS2 [YFL022C]) or MSF1 [YPR047W]
   Evidence: PMID 3049607
   KEGG R03660; MetaNetX MNXR102634

21. phenylalanyl-tRNA synthetase, EC 6.1.1.20
   ATP + L-phenylalanine + tRNA(Phe) → AMP + diphosphate + Phe-tRNA(Phe)  (mitochondrion)
   Genes: (FRS1 [YLR060W] and FRS2 [YFL022C]) or MSF1 [YPR047W]
   Evidence: PMID 3029120
   KEGG R03660; MetaNetX MNXR102634

22. prolyl-tRNA synthetase, EC 6.1.1.15
   ATP + L-proline + tRNA(Pro) → AMP + diphosphate + Pro-tRNA(Pro)  (cytoplasm)
   Genes: YHR020W
   KEGG R03661; MetaNetX MNXR103208
   Note: model.S(601,719) curated (PR #222)

23. seryl-tRNA synthetase, EC 6.1.1.11
   ATP + L-serine + tRNA(Ser) → AMP + diphosphate + Ser-tRNA(Ser)  (cytoplasm)
   Genes: SES1 [YDR023W] or DIA4 [YHR011W]
   Evidence: PMID 3031581
   KEGG R03662; MetaNetX MNXR104350

24. threonyl-tRNA synthetase, EC 6.1.1.3
   ATP + L-threonine + tRNA(Thr) → AMP + diphosphate + Thr-tRNA(Thr)  (cytoplasm)
   Genes: THS1 [YIL078W] or MST1 [YKL194C]
   Evidence: PMID 2995918
   KEGG R03663; MetaNetX MNXR104848

25. threonyl-tRNA synthetase, EC 6.1.1.3
   ATP + L-threonine + tRNA(Thr) → AMP + diphosphate + Thr-tRNA(Thr)  (mitochondrion)
   Genes: THS1 [YIL078W] or MST1 [YKL194C]
   Evidence: PMID 2999113
   KEGG R03663; MetaNetX MNXR104848

26. tryptophanyl-tRNA synthetase, EC 6.1.1.2
   ATP + L-tryptophan + tRNA(Trp) → AMP + diphosphate + Trp-tRNA(Trp)  (cytoplasm)
   Genes: MSW1 [YDR268W] or WRS1 [YOL097C]
   Evidence: PMID 9046085
   KEGG R03664; MetaNetX MNXR104948

27. tryptophanyl-tRNA synthetase, EC 6.1.1.2
   ATP + L-tryptophan + tRNA(Trp) → AMP + diphosphate + Trp-tRNA(Trp)  (mitochondrion)
   Genes: MSW1 [YDR268W] or WRS1 [YOL097C]
   Evidence: PMID 2999114
   KEGG R03664; MetaNetX MNXR104948

28. tyrosyl-tRNA synthetase, EC 6.1.1.1
   ATP + L-tyrosine + tRNA(Tyr) → AMP + diphosphate + Tyr-tRNA(Tyr)  (mitochondrion)
   Genes: TYS1 [YGR185C] or MSY1 [YPL097W]
   Evidence: PMID 3315228
   KEGG R02918; MetaNetX MNXR105001

29. valyl-tRNA synthetase, EC 6.1.1.9
   ATP + L-valine + tRNA(Val) → AMP + diphosphate + Val-tRNA(Val)  (cytoplasm)
   Genes: VAS1 [YGR094W]
   Evidence: PMID 3294828
   KEGG R03665; MetaNetX MNXR105186

30. valyl-tRNA synthetase, EC 6.1.1.9
   ATP + L-valine + tRNA(Val) → AMP + diphosphate + Val-tRNA(Val)  (mitochondrion)
   Genes: VAS1 [YGR094W]
   Evidence: PMID 3294828
   KEGG R03665; MetaNetX MNXR105186

31. Glutamyl-tRNA(Gln) amidotransferase subunit B, mitochondrial (Glu-AdT subunit B) (EC 6.3.5.-) (Cytochrome c oxidase assembly factor PET112)
   ATP + H2O + L-glutamyl-tRNA(Gln) + L-glutamine → ADP + H+ + L-glutamate + phosphate + Gln-tRNA(Gln)  (mitochondrion)
   Genes: PET112 [YBL080C] and GTF1 [YGR102C] and HER2 [YMR293C]
   Note: added after new annotation (PR #142) | model.S(606,3523) curated (PR #222)

32. glutamyl-tRNA synthetase, EC 6.1.1.17
   ATP + L-glutamate + tRNA(Glu) → AMP + diphosphate + Glu-tRNA(Glu)  (mitochondrion)
   Genes: (MES1 [YGR264C] and GUS1 [YGL245W] and ARC1 [YGL105W]) or MSE1 [YOL033W]
   Evidence: PMID 7607232
   KEGG R05578; MetaNetX MNXR100295

33. L-proline:tRNA(Pro) ligase (AMP-forming), EC 6.1.1.15
   ATP + L-proline + tRNA(Pro) → AMP + diphosphate + Pro-tRNA(Pro)  (mitochondrion)
   Genes: YHR020W
   KEGG R03661; MetaNetX MNXR103208
   Note: added after new annotation (PR #142)

34. D-aminoacyl-tRNA deacylase (DTD) (EC 3.1.1.96) (D-tyrosyl-tRNA(Tyr) deacylase) (Gly-tRNA(Ala) deacylase) (EC 3.1.1.-)
   H2O + Glycyl-tRNA(Ala) ⇌ H+ + L-glycine + tRNA(Ala)  (cytoplasm)
   Genes: YBL055C or DTD1 [YDL219W] or YMR262W
   Note: added after new annotation (PR #142) | model.S(601,3584) curated (PR #222)

35. glycyl-tRNA synthetase, EC 6.1.1.14
   ATP + L-glycine + tRNA(Gly) → AMP + diphosphate + Gly-tRNA(Gly)  (cytoplasm)
   Genes: GRS2 [YPR081C]
   Evidence: PMID 10874035
   KEGG R03654; MetaNetX MNXR100365

36. alanyl-tRNA synthetase, EC 6.1.1.7
   ATP + L-alanine + tRNA(Ala) → Ala-tRNA(Ala) + AMP + diphosphate  (cytoplasm)
   Genes: YNL040W
   Evidence: PMID 7761427
   KEGG R03038; MetaNetX MNXR107903

37. D-aminoacyl-tRNA deacylase (DTD) (EC 3.1.1.96) (D-tyrosyl-tRNA(Tyr) deacylase) (Gly-tRNA(Ala) deacylase) (EC 3.1.1.-)
   H2O + D-tyrosyl-tRNA(Tyr) ⇌ H+ + tRNA(Tyr) + D-tyrosine  (cytoplasm)
   Genes: YBL055C or DTD1 [YDL219W] or YMR262W
   Note: added after new annotation (PR #142)

38. tyrosyl-tRNA synthetase, EC 6.1.1.1
   ATP + L-tyrosine + tRNA(Tyr) → AMP + diphosphate + Tyr-tRNA(Tyr)  (cytoplasm)
   Genes: TYS1 [YGR185C] or MSY1 [YPL097W]
   Evidence: PMID 8509419
   KEGG R02918; MetaNetX MNXR105001

39. arginyl-tRNA synthetase, EC 6.1.1.19
   ATP + L-arginine + tRNA(Arg) → AMP + Arg-tRNA(Arg) + diphosphate  (cytoplasm)
   Genes: MSR1 [YHR091C]
   KEGG R03646; MetaNetX MNXR95950

40. L-arginyl-tRNA(Arg):protein arginyltransferase, EC 2.3.2.8
   Arg-tRNA(Arg) + generic protein ⇌ H+ + tRNA(Arg) + L-Arginyl-protein  (cytoplasm)
   Genes: ATE1 [YGL017W]
   KEGG R03862; MetaNetX MNXR108483
   Note: added after new annotation (PR #142)

Genes: YNL040W, MSR1, DED81, SLM5, DPS1, MSD1, CRS1, GLN4, MES1, GUS1, ARC1, MSE1, GRS2, HTS1, ILS1, MSM1, ISM1, NAM2, KRS1, MSK1, FMT1, FRS1, FRS2, MSF1, YHR020W, SES1, DIA4, THS1, MST1, MSW1, WRS1, TYS1, MSY1, VAS1, PET112, GTF1, HER2, YBL055C, DTD1, YMR262W, ATE1

Subsystem: tRNA metabolism